# Sulfur cycle - Yersinia canariae
KEGG pathway yca01320
Organism: Yersinia canariae (Prokaryotes > Bacteria > Enterobacteria > Yersinia)
Projected from a reference pathway through KEGG orthologs, so not all of it need apply to this organism.
Only part of this genome's gene assignments is listed here.
Class: Pathway map

[Assimilatory sulfate reduction, sulfate => H2S (module M00176, complete in this genome)]
(1) Sulfate => Adenylyl sulfate. ATP + Sulfate <=> Diphosphate + Adenylyl sulfate (R00529, EC 2.7.7.4). Catalysed by sulfate adenylyltransferase subunit 1: cysN (F0T03_04370); sulfate adenylyltransferase subunit 2: cysD (F0T03_04365).
(2) Adenylyl sulfate => 3'-Phosphoadenylyl sulfate. ATP + Adenylyl sulfate <=> ADP + 3'-Phosphoadenylyl sulfate (R00509, EC 2.7.1.25). Catalysed by adenylylsulfate kinase: cysC (F0T03_04375).
(3) 3'-Phosphoadenylyl sulfate => Sulfite. Thioredoxin + 3'-Phosphoadenylyl sulfate <=> Thioredoxin disulfide + Sulfite + Adenosine 3',5'-bisphosphate (R02021, EC 1.8.4.8). Catalysed by phosphoadenosine phosphosulfate reductase: F0T03_04350.
(4) Sulfite => Hydrogen sulfide. Hydrogen sulfide + 3 NADP+ + 3 H2O <=> Sulfite + 3 NADPH + 3 H+ (R00858, EC 1.8.1.2). Catalysed by sulfite reductase (NADPH) flavoprotein alpha-component: cysJ (F0T03_04340); sulfite reductase (NADPH) hemoprotein beta-component: cysI (F0T03_04345).

[Further reactions]
Hydrogen sulfide => L-Cysteine. O-Acetyl-L-serine + Hydrogen sulfide <=> L-Cysteine + Acetate (R00897, EC 2.5.1.47). Catalysed by cysteine synthase: F0T03_16235.
Links Tetrathionate and Thiosulfate. Tetrathionate + 2 e- <=> 2 Thiosulfate (R10150). Catalysed by tetrathionate reductase subunit A: ttrA (F0T03_08935); tetrathionate reductase subunit B: ttrB (F0T03_08925); tetrathionate reductase subunit C: ttrC (F0T03_08930).

[Modules complete in this genome]
Cysteine biosynthesis, serine => cysteine (M00021)
Assimilatory sulfate reduction, sulfate => H2S (M00176)
